Central Metabolism in an organism or community that the file does not name
Subsystem of SRR9220299.asm1 (Gibbons-Lab/2021_microbiome_course_data), a genome-scale metabolic model of an organism or community that the file does not name. It holds 3 reactions and 3 genes.
The model file names no subsystems; reactions are grouped by the subsystem or pathway that their identifiers have in BiGG, VMH, KEGG or MetaCyc, so a group may be only a fragment of its pathway.

1. 1,3-propanediol dehydrogenase, EC 1.1.1.202
   3-Hydroxypropanal + H+ + Nicotinamide adenine dinucleotide - reduced ⇌ 1,3-Propanediol + Nicotinamide adenine dinucleotide  (cytosol)
   Genes: k141_285_132
   Rhea 23188, 23189; KEGG R03119; MetaNetX MNXR94691

2. Fumarate reductase / succinate dehydrogenase (irreversible) (periplasmic, membrane potential dissipating)
   2 H+ [periplasm] + Menaquinone 8 [cytosol] + Succinate [cytosol] → Fumarate [cytosol] + 2 H+ [cytosol] + Menaquinol 8 [cytosol]
   Genes: k141_69_28
   MetaNetX MNXR99638

3. Pyruvate,phosphate dikinase., EC 2.7.9.1
   ATP + Phosphate + Pyruvate → AMP + H+ + Phosphoenolpyruvate + Diphosphate  (cytosol)
   Genes: k141_243_8
   Rhea 10756, 10757; KEGG R00206; MetaNetX MNXR103107

Genes: k141_285_132, k141_69_28, k141_243_8